# Biosynthesis of cofactors - Xenorhabdus bovienii SS-2004 (part 2 of 2)
KEGG pathway xbo01240
Organism: Xenorhabdus bovienii SS-2004 (Prokaryotes > Bacteria > Enterobacteria > Xenorhabdus)
Derived from the reference map by orthology, which does not show that the pathway is active here.

[Biotin biosynthesis, pimeloyl-ACP/CoA => biotin (module M00123, complete in this genome)]
(2) New starting compound: Pimeloyl-CoA => 8-Amino-7-oxononanoate. Pimeloyl-CoA + L-Alanine <=> 8-Amino-7-oxononanoate + CoA + CO2 (R03210, EC 2.3.1.47). Catalysed by 8-amino-7-oxononanoate synthase: bioF.
(3) 8-Amino-7-oxononanoate => 7,8-Diaminononanoate. S-Adenosyl-L-methionine + 8-Amino-7-oxononanoate <=> S-Adenosyl-4-methylthio-2-oxobutanoate + 7,8-Diaminononanoate (R03231, EC 2.6.1.62). Catalysed by adenosylmethionine---8-amino-7-oxononanoate aminotransferase: bioA (XBJ1_1026).
(4) 7,8-Diaminononanoate => Dethiobiotin. ATP + 7,8-Diaminononanoate + CO2 <=> ADP + Orthophosphate + Dethiobiotin (R03182, EC 6.3.3.3). Catalysed by dethiobiotin synthetase: bioD (XBJ1_1022), ynfK (XBJ1_2322).
(5) Dethiobiotin => Biotin. Dethiobiotin + Sulfur donor + 2 S-Adenosyl-L-methionine + 2 e- + 2 H+ <=> Biotin + 2 L-Methionine + 2 5'-Deoxyadenosine (R01078, EC 2.8.1.6). Catalysed by biotin synthase: bioB (XBJ1_1025).

[Molybdenum cofactor biosynthesis, GTP => molybdenum cofactor (module M00880, complete in this genome)]
(1) GTP => (8S)-3',8-Cyclo-7,8-dihydroguanosine 5'-triphosphate. GTP + S-Adenosyl-L-methionine + Reduced acceptor <=> (8S)-3',8-Cyclo-7,8-dihydroguanosine 5'-triphosphate + 5'-Deoxyadenosine + L-Methionine + Acceptor (R09394, EC 4.1.99.22). Catalysed by GTP 3',8-cyclase: moaA (XBJ1_0979).
(2) (8S)-3',8-Cyclo-7,8-dihydroguanosine 5'-triphosphate => Precursor Z. (8S)-3',8-Cyclo-7,8-dihydroguanosine 5'-triphosphate + H2O <=> Precursor Z + Diphosphate (R11372, EC 4.6.1.17). Catalysed by cyclic pyranopterin monophosphate synthase: moaC (XBJ1_0978).
(3) Precursor Z => Molybdopterin. Precursor Z + 2 Thiocarboxy-[sulfur-carrier protein] <=> Molybdopterin + 2 Sulfur-carrier protein (R09395, EC 2.8.1.12). Catalysed by molybdopterin synthase catalytic subunit: moaE (XBJ1_0976).
(4) Molybdopterin => Adenylated molybdopterin. ATP + Molybdopterin <=> Diphosphate + Adenylated molybdopterin (R09726, EC 2.7.7.75). Catalysed by molybdopterin adenylyltransferase: mog (XBJ1_3510).
(5) Adenylated molybdopterin => Molybdoenzyme molybdenum cofactor. Adenylated molybdopterin + Molybdate <=> Molybdoenzyme molybdenum cofactor + AMP + H2O (R09735, EC 2.10.1.1). Catalysed by molybdopterin molybdotransferase: moeA (XBJ1_0947).

[Adenine ribonucleotide biosynthesis, IMP => ADP,ATP (module M00049, complete in this genome)]
(1) IMP => N6-(1,2-Dicarboxyethyl)-AMP. GTP + IMP + L-Aspartate <=> GDP + Orthophosphate + N6-(1,2-Dicarboxyethyl)-AMP (R01135, EC 6.3.4.4). Catalysed by adenylosuccinate synthase: purA (XBJ1_0325).
(2) N6-(1,2-Dicarboxyethyl)-AMP => AMP. N6-(1,2-Dicarboxyethyl)-AMP <=> Fumarate + AMP (R01083, EC 4.3.2.2). Catalysed by adenylosuccinate lyase: purB (XBJ1_2833).
(3) AMP => ADP. ATP + AMP <=> 2 ADP (R00127, EC 2.7.4.3). Catalysed by adenylate kinase: adk (XBJ1_1605).
(4) ADP => ATP. ATP + NDP <=> ADP + Nucleoside triphosphate (R00331, EC 2.7.4.6). Catalysed by nucleoside-diphosphate kinase: ndk.

[Lipoic acid biosynthesis, plants and bacteria, octanoyl-ACP => dihydrolipoyl-E2/H (module M00881, complete in this genome)]
(1) Octanoyl-[acp] => [Lipoyl-carrier protein E2]-N6-octanoyl-L-lysine. Octanoyl-[acp] + Lipoyl-carrier protein E2 <=> [Lipoyl-carrier protein E2]-N6-octanoyl-L-lysine + Acyl-carrier protein (R12427, EC 2.3.1.181). Catalysed by lipoyl(octanoyl) transferase: lipB (XBJ1_3218).
(2) [Lipoyl-carrier protein E2]-N6-octanoyl-L-lysine => Enzyme N6-(dihydrolipoyl)lysine. [Lipoyl-carrier protein E2]-N6-octanoyl-L-lysine + [Fe-S] cluster scaffold protein carrying a [4Fe-4S]2+ cluster + 2 S-Adenosyl-L-methionine + 2 Reduced [2Fe-2S] ferredoxin + 8 H+ <=> Enzyme N6-(dihydrolipoyl)lysine + [Fe-S] cluster scaffold protein + 2 Hydrogen sulfide + 4 Fe2+ + 2 L-Methionine + 2 5'-Deoxyadenosine + 2 Oxidized [2Fe-2S] ferredoxin (R12423, EC 2.8.1.8). Catalysed by lipoyl synthase: lipA (XBJ1_3219).
(3) From the substrate of step 1: Octanoyl-[acp] => [Glycine cleavage system H]-N6-octanoyl-L-lysine. Octanoyl-[acp] + Glycine cleavage system H <=> [Glycine cleavage system H]-N6-octanoyl-L-lysine + Acyl-carrier protein (R12428, EC 2.3.1.181). Catalysed by lipoyl(octanoyl) transferase: lipB.
(4) [Glycine cleavage system H]-N6-octanoyl-L-lysine => Dihydrolipoylprotein. [Glycine cleavage system H]-N6-octanoyl-L-lysine + [Fe-S] cluster scaffold protein carrying a [4Fe-4S]2+ cluster + 2 S-Adenosyl-L-methionine + 2 Reduced [2Fe-2S] ferredoxin + 8 H+ <=> Dihydrolipoylprotein + [Fe-S] cluster scaffold protein + 2 Hydrogen sulfide + 4 Fe2+ + 2 L-Methionine + 2 5'-Deoxyadenosine + 2 Oxidized [2Fe-2S] ferredoxin (R12424, EC 2.8.1.8). Catalysed by lipoyl synthase: lipA.

[Glutathione biosynthesis, glutamate => glutathione (module M00118, complete in this genome)]
(1) L-Glutamate => gamma-L-Glutamyl-L-cysteine. ATP + L-Glutamate + L-Cysteine <=> ADP + Orthophosphate + gamma-L-Glutamyl-L-cysteine (R00894, EC 6.3.2.2). Catalysed by glutamate---cysteine ligase: gshA (XBJ1_3282).
(2) gamma-L-Glutamyl-L-cysteine => Glutathione. ATP + gamma-L-Glutamyl-L-cysteine + Glycine <=> ADP + Orthophosphate + Glutathione (R00497, EC 6.3.2.3). Catalysed by glutathione synthase: gshB (XBJ1_3338).

[Cobalamin biosynthesis, anaerobic, uroporphyrinogen III => sirohydrochlorin => cobyrinate a,c-diamide (module M00924, partly present)]
(1) Uroporphyrinogen III => Precorrin 2. Reaction R03194 (cysG, XBJ1_0853, hemX), as in step 6 of module M00846.
(2) Precorrin 2 => Sirohydrochlorin. Reaction R03947 (cysG), as in step 7 of module M00846.
(3) Sirohydrochlorin => Cobalt-sirohydrochlorin. Sirohydrochlorin + Cobalt ion <=> Cobalt-sirohydrochlorin + 2 H+ (R05807, EC 4.99.1.3). Catalysed by sirohydrochlorin cobaltochelatase: XBJ1_0842.
(4) Cobalt-sirohydrochlorin => Cobalt-factor III. Cobalt-sirohydrochlorin + S-Adenosyl-L-methionine <=> Cobalt-factor III + S-Adenosyl-L-homocysteine (R05808, EC 2.1.1.151). Catalysed by precorrin-2/cobalt-factor-2 C20-methyltransferase: XBJ1_0841.
(5) Cobalt-factor III => Cobalt-precorrin 4. S-Adenosyl-L-methionine + Cobalt-factor III + Reduced acceptor <=> S-Adenosyl-L-homocysteine + Cobalt-precorrin 4 + Acceptor (R11580, EC 2.1.1.272). Catalysed by precorrin-3B C17-methyltransferase / cobalt-factor III methyltransferase: XBJ1_0844.
(6) Cobalt-precorrin 4 => Cobalt-precorrin 5A. Cobalt-precorrin 4 + S-Adenosyl-L-methionine <=> Cobalt-precorrin 5A + S-Adenosyl-L-homocysteine (R05810, EC 2.1.1.271). Catalysed by precorrin-4/cobalt-precorrin-4 C11-methyltransferase: XBJ1_0846.
(7) Cobalt-precorrin 5A => Cobalt-precorrin 5B. Cobalt-precorrin 5A + H2O <=> Cobalt-precorrin 5B + Acetaldehyde (R07772, EC 3.7.1.12). Catalysed by cobalt-precorrin 5A hydrolase: XBJ1_0845.
(8) Cobalt-precorrin 5B => Cobalt-precorrin 6. Cobalt-precorrin 5B + S-Adenosyl-L-methionine <=> Cobalt-precorrin 6 + S-Adenosyl-L-homocysteine (R07773, EC 2.1.1.195). Catalysed by cobalt-precorrin-5B (C1)-methyltransferase: XBJ1_0849.
(9) Cobalt-precorrin 6 => Cobalt-dihydro-precorrin 6. Cobalt-precorrin 6 + NADH + H+ <=> Cobalt-dihydro-precorrin 6 + NAD+ (R05812, EC 1.3.1.106). Catalysed by precorrin-6A/cobalt-precorrin-6A reductase: XBJ1_0843.
(10) Cobalt-dihydro-precorrin 6 => Cobalt-precorrin 7. Cobalt-dihydro-precorrin 6 + S-Adenosyl-L-methionine <=> Cobalt-precorrin 7 + S-Adenosyl-L-homocysteine + CO2 (R07774, EC 2.1.1.196). Catalysed by cobalt-precorrin-6B (C15)-methyltransferase: XBJ1_0847.
(11) Cobalt-precorrin 7 => Cobalt-precorrin 8. Cobalt-precorrin 7 + S-Adenosyl-L-methionine <=> Cobalt-precorrin 8 + S-Adenosyl-L-homocysteine (R07775, EC 2.1.1.289). Catalysed by cobalt-precorrin-7 (C5)-methyltransferase: XBJ1_0848.
(12) Cobalt-precorrin 8 <=> Cobyrinate (R05814, EC 5.4.99.60). Catalysed by precorrin-8X/cobalt-precorrin-8 methylmutase: XBJ1_0850.
(13) Cobyrinate => Cob(II)yrinate a,c diamide. Cobyrinate + 2 L-Glutamine + 2 ATP + 2 H2O <=> Cob(II)yrinate a,c diamide + 2 L-Glutamate + 2 ADP + 2 Orthophosphate (R05815, EC 6.3.5.11). Catalysed by cobyrinic acid a,c-diamide synthase: XBJ1_0852.

[Cobalamin biosynthesis, cobyrinate a,c-diamide => cobalamin (module M00122, partly present)]
(1) Cob(II)yrinate a,c diamide => Adenosyl cobyrinate a,c diamide. 2 ATP + 2 Cob(II)yrinate a,c diamide + [Reduced NADPH---hemoprotein reductase] <=> 2 Triphosphate + 2 Adenosyl cobyrinate a,c diamide + [Oxidized NADPH---hemoprotein reductase] (R12184, EC 2.5.1.17). Catalysed by cob(I)alamin adenosyltransferase: btuR (XBJ1_2283).
(2) Adenosyl cobyrinate a,c diamide => Adenosyl cobyrinate hexaamide. Adenosyl cobyrinate a,c diamide + 4 L-Glutamine + 4 ATP + 4 H2O <=> Adenosyl cobyrinate hexaamide + 4 L-Glutamate + 4 Orthophosphate + 4 ADP (R05225, EC 6.3.5.10). Catalysed by adenosylcobyric acid synthase: XBJ1_0836.
(3) Adenosyl cobyrinate hexaamide => Adenosyl cobinamide. ATP + Adenosyl cobyrinate hexaamide + (R)-1-Aminopropan-2-ol <=> ADP + Orthophosphate + Adenosyl cobinamide (R07302, EC 6.3.1.10). Catalysed by adenosylcobinamide-phosphate synthase: XBJ1_0851.
(4) Adenosyl cobinamide => Adenosyl cobinamide phosphate. Adenosyl cobinamide + ATP <=> Adenosyl cobinamide phosphate + ADP (R05221, EC 2.7.1.156). Catalysed by adenosylcobinamide kinase / adenosylcobinamide-phosphate guanylyltransferase: cobU (XBJ1_0835). Alternatively: Adenosyl cobinamide + GTP <=> Adenosyl cobinamide phosphate + GDP (R06558, EC 2.7.1.156). Catalysed by adenosylcobinamide kinase / adenosylcobinamide-phosphate guanylyltransferase: cobU.
- Alternative to steps 3-4: Adenosyl cobyrinate hexaamide => Adenosyl cobinamide phosphate. Adenosyl cobyrinate hexaamide + D-1-Aminopropan-2-ol O-phosphate + ATP <=> Adenosyl cobinamide phosphate + ADP + Orthophosphate (R06529, EC 6.3.1.10). Catalysed by adenosylcobinamide-phosphate synthase: XBJ1_0851.
(5) Adenosyl cobinamide phosphate => Adenosine-GDP-cobinamide. Adenosyl cobinamide phosphate + GTP <=> Adenosine-GDP-cobinamide + Diphosphate (R05222, EC 2.7.7.62). Catalysed by adenosylcobinamide kinase / adenosylcobinamide-phosphate guanylyltransferase: cobU.
(6) New starting compound: Dimethylbenzimidazole => N1-(5-Phospho-alpha-D-ribosyl)-5,6-dimethylbenzimidazole. Nicotinate D-ribonucleotide + Dimethylbenzimidazole <=> Nicotinate + N1-(5-Phospho-alpha-D-ribosyl)-5,6-dimethylbenzimidazole + H+ (R04148, EC 2.4.2.21). Catalysed by nicotinate-nucleotide--dimethylbenzimidazole phosphoribosyltransferase: cobT (XBJ1_0833).
(7) N1-(5-Phospho-alpha-D-ribosyl)-5,6-dimethylbenzimidazole => alpha-Ribazole. Reaction R04594. No gene is listed for this step.
(8) Adenosine-GDP-cobinamide + alpha-Ribazole => Cobamide coenzyme. Cobamide coenzyme + GMP <=> Adenosine-GDP-cobinamide + alpha-Ribazole (R05223, EC 2.7.8.26). Catalysed by adenosylcobinamide-GDP ribazoletransferase: cobS (XBJ1_0834).

[Menaquinone biosynthesis, chorismate (+ polyprenyl-PP) => menaquinol (module M00116, partly present)]
(1) Chorismate <=> Isochorismate. Reaction R01717. No gene is listed for this step.
(2) Isochorismate => 2-Succinyl-5-enolpyruvyl-6-hydroxy-3-cyclohexene-1-carboxylate. Isochorismate + 2-Oxoglutarate <=> 2-Succinyl-5-enolpyruvyl-6-hydroxy-3-cyclohexene-1-carboxylate + CO2 (R08165, EC 2.2.1.9). Catalysed by 2-succinyl-5-enolpyruvyl-6-hydroxy-3-cyclohexene-1-carboxylate synthase: menD (XBJ1_0740).
(3) 2-Succinyl-5-enolpyruvyl-6-hydroxy-3-cyclohexene-1-carboxylate => (1R,6R)-6-Hydroxy-2-succinylcyclohexa-2,4-diene-1-carboxylate. 2-Succinyl-5-enolpyruvyl-6-hydroxy-3-cyclohexene-1-carboxylate <=> (1R,6R)-6-Hydroxy-2-succinylcyclohexa-2,4-diene-1-carboxylate + Pyruvate (R08166, EC 4.2.99.20). Catalysed by 2-succinyl-6-hydroxy-2,4-cyclohexadiene-1-carboxylate synthase: yfbB (XBJ1_0739).
(4) (1R,6R)-6-Hydroxy-2-succinylcyclohexa-2,4-diene-1-carboxylate => 2-Succinylbenzoate. 2-Succinylbenzoate + H2O <=> (1R,6R)-6-Hydroxy-2-succinylcyclohexa-2,4-diene-1-carboxylate (R04031, EC 4.2.1.113). Catalysed by o-succinylbenzoate synthase: menC (XBJ1_0737).
(5) 2-Succinylbenzoate => 2-Succinylbenzoyl-CoA. ATP + 2-Succinylbenzoate + CoA <=> AMP + Diphosphate + 2-Succinylbenzoyl-CoA (R04030, EC 6.2.1.26). Catalysed by o-succinylbenzoate---CoA ligase: menE (XBJ1_0736).
(6) 2-Succinylbenzoyl-CoA => 1,4-Dihydroxy-2-naphthoyl-CoA. 2-Succinylbenzoyl-CoA <=> 1,4-Dihydroxy-2-naphthoyl-CoA + H2O (R07263, EC 4.1.3.36). Catalysed by naphthoate synthase: menB (XBJ1_0738).
(7) 1,4-Dihydroxy-2-naphthoyl-CoA => 1,4-Dihydroxy-2-naphthoate. 1,4-Dihydroxy-2-naphthoyl-CoA + H2O <=> 1,4-Dihydroxy-2-naphthoate + CoA (R07262, EC 3.1.2.28). Catalysed by 1,4-dihydroxy-2-naphthoyl-CoA hydrolase: XBJ1_2507.
(8) 1,4-Dihydroxy-2-naphthoate + all-trans-Polyprenyl diphosphate => Demethylmenaquinol. all-trans-Polyprenyl diphosphate + 1,4-Dihydroxy-2-naphthoate <=> Demethylmenaquinol + Diphosphate + CO2 (R10757, EC 2.5.1.74). Catalysed by 1,4-dihydroxy-2-naphthoate polyprenyltransferase: menA (XBJ1_4286).
(9) Demethylmenaquinol => Menaquinol. Demethylmenaquinol + S-Adenosyl-L-methionine <=> Menaquinol + S-Adenosyl-L-homocysteine (R09736, EC 2.1.1.163). Catalysed by demethylmenaquinone methyltransferase / 2-methoxy-6-polyprenyl-1,4-benzoquinol methylase: ubiE.

[Cobalamin biosynthesis, aerobic, uroporphyrinogen III => precorrin 2 => cobyrinate a,c-diamide (module M00925, partly present)]
(1) Uroporphyrinogen III => Precorrin 2. Reaction R03194 (cysG, XBJ1_0853, hemX), as in step 6 of module M00846.
(2) Precorrin 2 => Precorrin 3A. S-Adenosyl-L-methionine + Precorrin 2 <=> S-Adenosyl-L-homocysteine + Precorrin 3A + H+ (R03948, EC 2.1.1.130). Catalysed by precorrin-2/cobalt-factor-2 C20-methyltransferase: XBJ1_0841.
(3) Precorrin 3A => Precorrin 3B. Reaction R05217. No gene is listed for this step.
(4) Precorrin 3B => Precorrin 4. S-Adenosyl-L-methionine + Precorrin 3B <=> S-Adenosyl-L-homocysteine + Precorrin 4 (R05180, EC 2.1.1.131). Catalysed by precorrin-3B C17-methyltransferase / cobalt-factor III methyltransferase: XBJ1_0844.
(5) Precorrin 4 => Precorrin 5. S-Adenosyl-L-methionine + Precorrin 4 <=> S-Adenosyl-L-homocysteine + Precorrin 5 (R05181, EC 2.1.1.133). Catalysed by precorrin-4/cobalt-precorrin-4 C11-methyltransferase: XBJ1_0846.
(6) Precorrin 5 => Precorrin 6X. Reaction R05219. No gene is listed for this step.
(7) Precorrin 6X => Precorrin 6Y. Precorrin 6Y + NADP+ <=> Precorrin 6X + NADPH + H+ (R05150, EC 1.3.1.54). Catalysed by precorrin-6A/cobalt-precorrin-6A reductase: XBJ1_0843.
(8) Precorrin 6Y => Precorrin 8X. Reaction R05149. No gene is listed for this step.
(9) Precorrin 8X <=> Hydrogenobyrinate (R05177, EC 5.4.99.61). Catalysed by precorrin-8X/cobalt-precorrin-8 methylmutase: XBJ1_0850.
(10) Hydrogenobyrinate => Hydrogenobyrinate a,c diamide. Hydrogenobyrinate + 2 L-Glutamine + 2 ATP + 2 H2O <=> Hydrogenobyrinate a,c diamide + 2 Orthophosphate + 2 L-Glutamate + 2 ADP (R05224, EC 6.3.5.9). Catalysed by cobyrinic acid a,c-diamide synthase: XBJ1_0852.
(11) Hydrogenobyrinate a,c diamide => Cob(II)yrinate a,c diamide. Reaction R05227. No gene is listed for this step.

[C1-unit interconversion, prokaryotes (module M00140, partly present)]
(1) Tetrahydrofolate => 5,10-Methylenetetrahydrofolate. 5,10-Methylenetetrahydrofolate + Glycine + H2O <=> Tetrahydrofolate + L-Serine (R00945, EC 2.1.2.1). Catalysed by glycine hydroxymethyltransferase: glyA (XBJ1_3033).
(2) 5,10-Methylenetetrahydrofolate <=> 5,10-Methenyltetrahydrofolate. 5,10-Methylenetetrahydrofolate + NADP+ <=> 5,10-Methenyltetrahydrofolate + NADPH (R01220, EC 1.5.1.5). Catalysed by methylenetetrahydrofolate dehydrogenase (NADP+) / methenyltetrahydrofolate cyclohydrolase: folD (XBJ1_1158).
(3) 5,10-Methenyltetrahydrofolate <=> 10-Formyltetrahydrofolate. 5,10-Methenyltetrahydrofolate + H2O <=> 10-Formyltetrahydrofolate + H+ (R01655, EC 3.5.4.9). Catalysed by methylenetetrahydrofolate dehydrogenase (NADP+) / methenyltetrahydrofolate cyclohydrolase: folD.
(4) 10-Formyltetrahydrofolate => Tetrahydrofolate. Reaction R00943. No gene is listed for this step.

[Further reactions]
- Coproporphyrin III => Fe-coproporphyrin III. Fe-coproporphyrin III + 2 H+ <=> Coproporphyrin III + Fe2+ (R11329, EC 4.99.1.9). Catalysed by protoporphyrin/coproporphyrin ferrochelatase: hemH.
- Nicotinate D-ribonucleotide => Deamino-NAD+. ATP + Nicotinate D-ribonucleotide <=> Diphosphate + Deamino-NAD+ (R03005, EC 2.7.7.18). Catalysed by nicotinate-nucleotide adenylyltransferase: nadD (XBJ1_3209).
- Deamino-NAD+ => NAD+. ATP + Deamino-NAD+ + L-Glutamine + H2O <=> AMP + Diphosphate + NAD+ + L-Glutamate (R00257, EC 6.3.5.1). Catalysed by NAD+ synthase (glutamine-hydrolysing): XBJ1_3036.
- Glycine => Iminoglycine. Glycine + Oxygen <=> Iminoglycine + Hydrogen peroxide (R07463, EC 1.4.3.19). Catalysed by glycine oxidase: fms14 (XBJ1_1132).
- D-Fructose 6-phosphate => D-Mannose 6-phosphate. D-Mannose 6-phosphate <=> D-Fructose 6-phosphate (R00772, EC 5.3.1.8). Catalysed by mannose-6-phosphate isomerase: manA (XBJ1_2315).
- D-Glucose 1-phosphate => UDP-glucose. UTP + D-Glucose 1-phosphate <=> Diphosphate + UDP-glucose (R00289, EC 2.7.7.9). Catalysed by UTP--glucose-1-phosphate uridylyltransferase: galU (XBJ1_2435).
- UDP-glucose => UDP-glucuronate. UDP-glucose + H2O + 2 NAD+ <=> UDP-glucuronate + 2 NADH + 2 H+ (R00286, EC 1.1.1.22). Catalysed by UDPglucose 6-dehydrogenase: XBJ1_2434, ugd (XBJ1_4328).
- 3-Aminopropanal => beta-Alanine. 3-Aminopropanal + NAD+ + H2O <=> beta-Alanine + NADH + H+ (R00904, EC 1.2.1.3). Catalysed by aldehyde dehydrogenase (NAD+): aldB (XBJ1_3649).
- 8-Amino-7-(carboxyamino)nonanoate => Dethiobiotin. 8-Amino-7-(carboxyamino)nonanoate + ATP <=> Dethiobiotin + ADP + Orthophosphate (R12934, EC 6.3.3.3). Catalysed by dethiobiotin synthetase: bioD, ynfK.
- Chorismate => 4-Amino-4-deoxychorismate. Chorismate + L-Glutamine <=> 4-Amino-4-deoxychorismate + L-Glutamate (R01716, EC 2.6.1.85). Catalysed by para-aminobenzoate synthetase component II: pabA (XBJ1_4090); para-aminobenzoate synthetase component I: pabB (XBJ1_2562).
- 4-Amino-4-deoxychorismate => 4-Aminobenzoate. 4-Amino-4-deoxychorismate <=> 4-Aminobenzoate + Pyruvate (R05553, EC 4.1.3.38). Catalysed by 4-amino-4-deoxychorismate lyase: pabC (XBJ1_2854).
- Phylloquinone => Phylloquinol. Phylloquinone + NADH + H+ <=> Phylloquinol + NAD+ (R03816, EC 1.6.5.2). Catalysed by NAD(P)H dehydrogenase (quinone): XBJ1_3743.
- Heme => Heme O. Heme + H2O + trans,trans-Farnesyl diphosphate <=> Heme O + Diphosphate (R07411, EC 2.5.1.141). Catalysed by heme o synthase: cyoE (XBJ1_1650).
- GTP => 7,8-Dihydroneopterin 3'-triphosphate. GTP + H2O <=> 7,8-Dihydroneopterin 3'-triphosphate + Formate (R00424, EC 3.5.4.16). Catalysed by GTP cyclohydrolase IA: folE.
- 7,8-Dihydroneopterin 3'-triphosphate => 6-Pyruvoyltetrahydropterin. 7,8-Dihydroneopterin 3'-triphosphate <=> 6-Pyruvoyltetrahydropterin + Triphosphate (R04286, EC 4.2.3.12). Catalysed by 6-pyruvoyltetrahydropterin/6-carboxytetrahydropterin synthase: sscR (XBJ1_3613).
- 4-Methyl-5-(2-phosphooxyethyl)thiazole + 4-Amino-5-hydroxymethyl-2-methylpyrimidine diphosphate => Thiamin monophosphate. 4-Amino-5-hydroxymethyl-2-methylpyrimidine diphosphate + 4-Methyl-5-(2-phosphooxyethyl)thiazole <=> Diphosphate + Thiamin monophosphate (R03223, EC 2.5.1.3). Catalysed by thiamine-phosphate pyrophosphorylase: thiE.
- Menaquinone => Menaquinol. Menaquinone + H+ + NADH <=> Menaquinol + NAD+ (R02964, EC 1.6.5.2). Catalysed by NAD(P)H dehydrogenase (quinone): XBJ1_3743.
- NAD+ => NADP+. ATP + NAD+ <=> ADP + NADP+ (R00104, EC 2.7.1.23). Catalysed by NAD+ kinase: nadK (XBJ1_3160).
- 6-Hydroxymethyl-7,8-dihydropterin diphosphate => N-[(7,8-Dihydropterin-6-yl)methyl]-4-(beta-D-ribofuranosyl)aniline 5'-phosphate. 6-Hydroxymethyl-7,8-dihydropterin diphosphate + 4-(beta-D-Ribofuranosyl)aniline 5'-phosphate <=> N-[(7,8-Dihydropterin-6-yl)methyl]-4-(beta-D-ribofuranosyl)aniline 5'-phosphate + Diphosphate (R10339, EC 2.5.1.105). Catalysed by 7,8-dihydropterin-6-yl-methyl-4-(beta-D-ribofuranosyl)aminobenzene 5'-phosphate synthase: XBJ1_3335.
- Dihydrofolate <=> Folate. Dihydrofolate + NAD+ <=> Folate + NADH + H+ (R02235, EC 1.5.1.3). Catalysed by dihydrofolate reductase: folA.
- Folate => Tetrahydrofolate. Tetrahydrofolate + 2 NAD+ <=> Folate + 2 NADH + 2 H+ (R00937, EC 1.5.1.3). Catalysed by dihydrofolate reductase: folA.
- Tetrahydrofolate <=> THF-L-glutamate. ATP + Tetrahydrofolate + L-Glutamate <=> ADP + Orthophosphate + THF-L-glutamate (R00942, EC 6.3.2.17). Catalysed by dihydrofolate synthase / folylpolyglutamate synthase: folC.
- Folate => Tetrahydrofolate. Tetrahydrofolate + 2 NADP+ <=> Folate + 2 NADPH + 2 H+ (R00940, EC 1.5.1.3). Catalysed by dihydrofolate reductase: folA.
- Dihydrofolate <=> Folate. Dihydrofolate + NADP+ <=> Folate + NADPH + H+ (R02236, EC 1.5.1.3). Catalysed by dihydrofolate reductase: folA.
- UDP-glucuronate <=> UDP-D-galacturonate (R01385, EC 5.1.3.6). Catalysed by UDP-glucuronate 4-epimerase: XBJ1_2433.
- 4-Amino-5-hydroxymethyl-2-methylpyrimidine => 4-Amino-2-methyl-5-(phosphooxymethyl)pyrimidine. ATP + 4-Amino-5-hydroxymethyl-2-methylpyrimidine <=> ADP + 4-Amino-2-methyl-5-(phosphooxymethyl)pyrimidine (R03471, EC 2.7.1.49). Catalysed by hydroxymethylpyrimidine/phosphomethylpyrimidine kinase: thiD.
- Enzyme N6-(dihydrolipoyl)lysine <=> Enzyme N6-(lipoyl)lysine. Enzyme N6-(dihydrolipoyl)lysine + NAD+ <=> Enzyme N6-(lipoyl)lysine + NADH + H+ (R07618, EC 1.8.1.4). Catalysed by dihydrolipoyl dehydrogenase: lpd (XBJ1_3453).
- Pyridoxal <=> Pyridoxal phosphate. ATP + Pyridoxal <=> ADP + Pyridoxal phosphate (R00174, EC 2.7.1.35). Catalysed by pyridoxine kinase: pdxY (XBJ1_2484).
- L-Methionine => S-Adenosyl-L-methionine. Orthophosphate + Diphosphate + S-Adenosyl-L-methionine <=> ATP + L-Methionine + H2O (R00177, EC 2.5.1.6). Catalysed by S-adenosylmethionine synthetase: metK (XBJ1_3643).
- Nicotinamide => Nicotinate. Nicotinamide + H2O <=> Nicotinate + Ammonia (R01268, EC 3.5.1.19). Catalysed by nicotinamidase/pyrazinamidase: pncA (XBJ1_2449).
- Nicotinate => Nicotinate D-ribonucleotide. Nicotinate D-ribonucleotide + Diphosphate + ADP + Orthophosphate <=> Nicotinate + 5-Phospho-alpha-D-ribose 1-diphosphate + ATP + H2O + H+ (R01724, EC 6.3.4.21). Catalysed by nicotinate phosphoribosyltransferase: pncB (XBJ1_0792).
- Cob(I)alamin => Cobamide coenzyme. ATP + Cob(I)alamin <=> Triphosphate + Cobamide coenzyme (R01492, EC 2.5.1.17). Catalysed by cob(I)alamin adenosyltransferase: btuR.
- Pyridoxine <=> Pyridoxine phosphate. ATP + Pyridoxine <=> ADP + Pyridoxine phosphate (R01909, EC 2.7.1.35). Catalysed by pyridoxine kinase: pdxY.
- L-Cysteine => [Enzyme]-S-sulfanylcysteine. [Enzyme]-cysteine + L-Cysteine <=> [Enzyme]-S-sulfanylcysteine + L-Alanine (R07460, EC 2.8.1.7). Catalysed by cysteine desulfurase: iscS (XBJ1_3028).
- Octanoic acid => [Lipoyl-carrier protein E2]-N6-octanoyl-L-lysine. ATP + Octanoic acid + Lipoyl-carrier protein E2 <=> [Lipoyl-carrier protein E2]-N6-octanoyl-L-lysine + AMP + Diphosphate (R12429, EC 6.3.1.20). Catalysed by lipoate---protein ligase: lplA (XBJ1_2522).
- 7,8-Dihydrobiopterin => Tetrahydrobiopterin. Tetrahydrobiopterin + NADP+ <=> 7,8-Dihydrobiopterin + NADPH + H+ (R11765, EC 1.5.1.3). Catalysed by dihydrofolate reductase: folA.
- THF-polyglutamate <=> THF-polyglutamate. ATP + THF-polyglutamate(n) + L-Glutamate <=> ADP + Orthophosphate + THF-polyglutamate(n+1) (R04241, EC 6.3.2.17). Catalysed by dihydrofolate synthase / folylpolyglutamate synthase: folC.

[Other genes on the map]
- yhbT (XBJ1_0387): putative sterol carrier protein, SCP [K24843]

[Modules complete in this genome]
- Riboflavin biosynthesis, plants and bacteria, GTP => riboflavin/FMN/FAD (M00125)
- Tetrahydrofolate biosynthesis, GTP => THF (M00126)
- Thiamine biosynthesis, prokaryotes, AIR (+ DXP/tyrosine) => TMP/TPP (M00127)
- Adenine ribonucleotide biosynthesis, IMP => ADP,ATP (M00049)
- De novo pyrimidine biosynthesis, glutamine (+ PRPP) => UMP (M00051)
- Pyrimidine ribonucleotide biosynthesis, UMP => UDP/UTP,CDP/CTP (M00052)
- Ubiquinone biosynthesis, prokaryotes, chorismate (+ polyprenyl-PP) => ubiquinol (M00117)
- Glutathione biosynthesis, glutamate => glutathione (M00118)
- Pantothenate biosynthesis, valine/L-aspartate => pantothenate (M00119)
- Coenzyme A biosynthesis, pantothenate => CoA (M00120)
- Heme biosynthesis, plants and bacteria, glutamate => heme (M00121)
- Biotin biosynthesis, pimeloyl-ACP/CoA => biotin (M00123)
- Pyridoxal phosphate biosynthesis, erythrose-4P => pyridoxal-P (M00124)
- Pimeloyl-ACP biosynthesis, BioC-BioH pathway, malonyl-ACP => pimeloyl-ACP (M00572)
- Siroheme biosynthesis, glutamyl-tRNA => siroheme (M00846)
- Lipoic acid biosynthesis, plants and bacteria, octanoyl-ACP => dihydrolipoyl-E2/H (M00881)
- Molybdenum cofactor biosynthesis, GTP => molybdenum cofactor (M00880)
